One subsystem of KBase model GCF_000011025.1, a genome-scale metabolic model of Rothia mucilaginosa DY-18: 15 reactions and 8 genes.
The model file names no subsystems; reactions are grouped by the subsystem or pathway that their identifiers have in BiGG, VMH, KEGG or MetaCyc, so a group may be only a fragment of its pathway.

1. L-Tyrosine:2-oxoglutarate aminotransferase, EC 2.6.1.1, 2.6.1.5, 2.6.1.57
   2-Oxoglutarate + L-Tyrosine <-> L-Glutamate + p-hydroxyphenylpyruvate  (cytosol)
   Genes: (RMDY18_RS01880 and RMDY18_RS02470) or RMDY18_RS00995
   KEGG R00734

2. Chorismate hydroxymutase, EC 5.4.4.2, 5.4.99.6
   Chorismate <-> Isochorismate  (cytosol)
   Genes: RMDY18_RS01150
   KEGG R01717

3. 2-succinyl-5-enolpyruvyl-6-hydroxy-3-cyclohexene-1-carboxylate synthase, EC 2.2.1.9
   2-Oxoglutarate + H+ + Isochorismate -> CO2 + 2-Succinyl-5-enolpyruvyl-6-hydroxy-3-cyclohexene-1-carboxylate  (cytosol)
   Genes: RMDY18_RS01660
   KEGG R08165

4. 2-succinyl-6-hydroxy-2,4-cyclohexadiene-1-carboxylate synthase, EC 4.2.99.20
   2-Succinyl-5-enolpyruvyl-6-hydroxy-3-cyclohexene-1-carboxylate -> Pyruvate + SHCHC  (cytosol)
   KEGG R08166

5. (1R,6R)-6-hydroxy-2-succinylcyclohexa-2,4-diene-1-carboxylate hydrolyase (2-succinylbenzoate-forming), EC 4.2.1.113
   SHCHC -> H2O + Succinylbenzoate  (cytosol)
   Genes: RMDY18_RS01665
   KEGG R04031

6. O-Succinylbenzoate:CoA ligase (AMP-forming), EC 6.2.1.26
   ATP + CoA + Succinylbenzoate -> PPi + AMP + H+ + Succinylbenzoyl-CoA  (cytosol)
   Genes: RMDY18_RS01630
   KEGG R04030

7. O-Succinylbenzoyl-CoA 1,4-dihydroxy-2-naphthoate-lyase, EC 4.1.3.36
   Succinylbenzoyl-CoA -> CoA + 1-4-Dihydroxy-2-naphthoate  (cytosol)
   Genes: RMDY18_RS01635
   KEGG R04150

8. 4-(2-carboxyphenyl)-4-oxobutanoyl-CoA dehydratase (cyclizing), EC 4.1.3.36
   H+ + Succinylbenzoyl-CoA -> H2O + 1,4-Dihydroxy-2-naphthoyl-CoA  (cytosol)
   Genes: RMDY18_RS01635
   KEGG R07263

9. rxn03397_c0, EC 2.1.1.201
   S-Adenosyl-L-methionine + 2-Octaprenyl-6-methoxy-1,4-benzoquinone -> S-Adenosyl-homocysteine + H+ + 2-Octaprenyl-3-methyl-6-methoxy-1,4-benzoquinone  (cytosol)
   KEGG R04990

10. 2-Octaprenyl-3-methyl-6-methoxy-1,4-benzoquinone ,NADPH2:oxygen oxidoreductase, EC 1.14.13.-
   NADPH + O2 + H+ + 2-Octaprenyl-3-methyl-6-methoxy-1,4-benzoquinone -> H2O + NADP + 2-Octaprenyl-3-methyl-5-hydroxy-6-methoxy-1,4-benzoquinone  (cytosol)
   KEGG R06146

11. 3-demethylubiquinone-9 3-o-methyltransferase, EC 2.1.1.64
   S-Adenosyl-L-methionine + 2-Octaprenyl-3-methyl-5-hydroxy-6-methoxy-1,4-benzoquinone -> S-Adenosyl-homocysteine + H+ + Ubiquinone-8  (cytosol)
   KEGG R05614

12. chorismate pyruvate-lyase (4-hydroxybenzoate-forming), EC 4.1.3.40
   Chorismate -> Pyruvate + 4-Hydroxybenzoate  (cytosol)
   KEGG R01302

13. all-trans-octaprenyl-diphosphate:4-hydroxybenzoate 3-octaprenyltransferase, EC 2.5.1.-, 2.5.1.39
   4-Hydroxybenzoate + Farnesylfarnesylgeraniol -> PPi + H+ + 3-Octaprenyl-4-hydroxybenzoate  (cytosol)
   KEGG R05615

14. 3-octaprenyl-4-hydroxybenzoate carboxy-lyase, EC 4.1.1.-
   H+ + 3-Octaprenyl-4-hydroxybenzoate -> CO2 + 2-Octaprenylphenol  (cytosol)
   KEGG R04986

15. S-adenosyl-L-methionine:3-(all-trans-octaprenyl)benzene-1,2-diol 2-O-methyltransferase, EC 2.1.1.222
   S-Adenosyl-L-methionine + 2-Octaprenyl-6-hydroxyphenol -> S-Adenosyl-homocysteine + H+ + 2-Octaprenyl-6-methoxyphenol  (cytosol)
   KEGG R04988

Genes: RMDY18_RS01635, RMDY18_RS01880, RMDY18_RS02470, RMDY18_RS00995, RMDY18_RS01660, RMDY18_RS01630, RMDY18_RS01150, RMDY18_RS01665

Subsystem: Ubiquinone and other terpenoid-quinone biosynthesis